One subsystem of Path2Models BMID000000142636, a genome-scale metabolic model of Corynebacterium pseudotuberculosis 258: 29 reactions and 22 genes.
The model assigns no subsystems; reactions are grouped by the KEGG pathway of their KEGG reaction, so a group may be only a fragment of its pathway. Arrows are two-way because the pipeline did not curate directions.

reaction | equation | compartment | EC | gene rule | PMID
L-serine hydro-lyase [adding 1-C-(indol-3-yl)glycerol 3-phosphate; L-tryptophan and glyceraldehyde-3-phosphate-forming] | H2O + D-glyceraldehyde 3-phosphate + L-tryptophan zwitterion <-> L-serine + (1S,2R)-1-C-(indol-3-yl)glycerol 3-phosphate(2-) | intracellular | 4.2.1.20 | Cp258_2110 or Cp258_2111 | -
(1S,2R)-1-C-(indol-3-yl)glycerol 3-phosphate D-glyceraldehyde-3-phosphate-lyase | indole + D-glyceraldehyde 3-phosphate <-> (1S,2R)-1-C-(indol-3-yl)glycerol 3-phosphate(2-) | intracellular | 4.1.2.8, 4.2.1.20 | Cp258_2111 | -
1-(2-Carboxyphenylamino)-1-deoxy-D-ribulose-5-phosphate carboxy-lyase(cyclizing) | H(+) + 1-(2-carboxylatophenylamino)-1-deoxy-D-ribulose 5-phosphate(3-) <-> CO(2) + H2O + (1S,2R)-1-C-(indol-3-yl)glycerol 3-phosphate(2-) | intracellular | 4.1.1.48 | Cp258_1372 or Cp258_2108 | -
prephenate hydro-lyase (decarboxylating; phenylpyruvate-forming) | H(+) + prephenate <-> CO(2) + H2O + keto-phenylpyruvate | intracellular | 1.3.1.12, 4.2.1.51, 4.2.1.91 | Cp258_1998 | -
L-arogenate hydro-lyase (decarboxylating; L-phenylalanine-forming) | H(+) + L-arogenate(1-) <-> CO(2) + H2O + L-phenylalanine | intracellular | 4.2.1.51, 4.2.1.91 | Cp258_1998 | -
Prephenate:NAD+ oxidoreductase(decarboxylating) | prephenate + NAD(+) <-> NADH(2-) + CO(2) + 3-(4-hydroxyphenyl)pyruvate | intracellular | 1.3.1.12, 1.3.1.43, 1.3.1.52 | Cp258_0143 | -
L-tyrosine:2-oxoglutarate aminotransferase | 2-oxoglutarate + L-tyrosine zwitterion <-> 3-(4-hydroxyphenyl)pyruvate + L-glutamate | intracellular | 2.6.1.1, 2.6.1.5, 2.6.1.57, 2.6.1.9 | Cp258_0133 or Cp258_1382 or Cp258_1496 | -
Prephenate:NADP+ oxidoreductase(decarboxylating) | CO(2) + 3-(4-hydroxyphenyl)pyruvate + NADPH <-> NADP(+) + prephenate | intracellular | 1.3.1.13, 1.3.1.43 | Cp258_0143 | -
Shikimate:NADP+ 3-oxidoreductase | H(+) + NADPH + 3-Dehydroshikimate <-> NADP(+) + shikimate | intracellular | 1.1.1.25, 1.1.1.282 | Cp258_0806 or Cp258_1161 | -
ATP:shikimate 3-phosphotransferase | H(+) + 3-phosphoshikimate + ADP <-> ATP + shikimate | intracellular | 2.7.1.71 | Cp258_1158 | -
Shikimate:pyrroloquinoline-quinone 3-oxidoreductase | 3-Dehydroshikimate + pyrroloquinoline quinol(3-) <-> pyrroloquinoline quinone + shikimate | intracellular | 1.1.5.8, 1.1.99.25 | Cp258_0806 or Cp258_1161 | -
shikimate:NAD+ 3-oxidoreductase | H(+) + NADH(2-) + 3-Dehydroshikimate <-> shikimate + NAD(+) | intracellular | 1.1.1.-, 1.1.1.25, 1.1.1.282 | Cp258_0806 or Cp258_1161 | -
L-phenylalanine:NAD+ oxidoreductase (deaminating) | H2O + NAD(+) + L-phenylalanine <-> H(+) + NADH(2-) + NH4(+) + keto-phenylpyruvate | intracellular | 1.4.1.20, 1.4.1.9 | Cp258_0133 or Cp258_1382 or Cp258_1496 | -
chorismate pyruvate-lyase (amino-accepting; anthranilate-forming) | H(+) + anthranilate + H2O + pyruvate <-> NH4(+) + chorismate(2-) | intracellular | 4.1.3.27 | Cp258_2105 or Cp258_2106 | -
5-O-(1-Carboxyvinyl)-3-phosphoshikimate phosphate-lyase (chorismate-forming) | chorismate(2-) + phosphate <-> 5-O-(1-carboxylatovinyl)-3-phosphonatoshikimate | intracellular | 4.2.3.5 | Cp258_1159 | -
Phosphoenolpyruvate:3-phosphoshikimate 5-O-(1-carboxyvinyl)-transferase | 3-phosphoshikimate + phosphoenolpyruvate <-> 5-O-(1-carboxylatovinyl)-3-phosphonatoshikimate + phosphate | intracellular | 2.5.1.19 | Cp258_0535 | -
Chorismate pyruvate-lyase (amino-accepting) | H(+) + anthranilate + pyruvate + L-glutamate <-> chorismate(2-) + L-glutamine zwitterion | intracellular | 4.1.3.27 | Cp258_2105 or Cp258_2106 | -
Chorismate pyruvatemutase | chorismate(2-) <-> prephenate | intracellular | 5.4.99.5 | Cp258_0646 | -
L-Phenylalanine:oxygen oxidoreductase (deaminating) | H2O + dioxygen + L-phenylalanine <-> NH4(+) + keto-phenylpyruvate + hydrogen peroxide | intracellular | 1.4.3.2 | Cp258_0133 or Cp258_1382 or Cp258_1496 | -
L-Tyrosine:oxygen oxidoreductase (deaminating) | H(+) + H2O + dioxygen + L-tyrosine zwitterion <-> H(+) + NH4(+) + 3-(4-hydroxyphenyl)pyruvate + hydrogen peroxide | intracellular | 1.4.3.2 | Cp258_0133 or Cp258_1382 or Cp258_1496 | -
L-tyrosine:pyruvate aminotransferase | pyruvate + L-tyrosine zwitterion <-> 3-(4-hydroxyphenyl)pyruvate + L-alanine zwitterion | intracellular | 2.6.1.58 | Cp258_0133 or Cp258_1382 or Cp258_1496 | -
L-phenylalanine:pyruvate aminotransferase | pyruvate + L-phenylalanine <-> keto-phenylpyruvate + L-alanine zwitterion | intracellular | 2.6.1.58 | Cp258_0133 or Cp258_1382 or Cp258_1496 | -
L-Phenylalanine:2-oxoglutarate aminotransferase | 2-oxoglutarate + L-phenylalanine <-> keto-phenylpyruvate + L-glutamate | intracellular | 2.6.1.1, 2.6.1.24, 2.6.1.42, 2.6.1.5, 2.6.1.57, 2.6.1.58, 2.6.1.60, 2.6.1.7, 2.6.1.9 | Cp258_0133 or Cp258_1382 or Cp258_1496 | -
L-serine hydro-lyase (adding indole; L-tryptophan-forming) | H2O + L-tryptophan zwitterion <-> indole + L-serine | intracellular | 4.2.1.122, 4.2.1.20 | Cp258_2110 or Cp258_2111 | -
Phosphoenolpyruvate:D-erythrose-4-phosphate C-(1-carboxyvinyl)transferase (phosphate hydrolysing, 2-carboxy-2-oxoethyl-forming) | H2O + D-erythrose 4-phosphate(2-) + phosphoenolpyruvate <-> 7-phospho-2-dehydro-3-deoxy-D-arabino-heptonate + phosphate | intracellular | 2.5.1.54, 4.1.2.15 | Cp258_1436 | -
2-Dehydro-3-deoxy-D-arabino-heptonate 7-phosphate phosphate-lyase (cyclyzing) | (-)-3-dehydroquinate + phosphate <-> 7-phospho-2-dehydro-3-deoxy-D-arabino-heptonate | intracellular | 4.2.3.4, 4.6.1.3 | Cp258_1157 | -
N-(5-Phospho-D-ribosyl)anthranilate:pyrophosphate phosphoribosyl-transferase | anthranilate + 5-phosphoribosyl diphosphate <-> diphosphate(3-) + N-(5-phosphonato-beta-D-ribosyl)anthranilate | intracellular | 2.4.2.18 | Cp258_2107 | -
N-(5-Phospho-beta-D-ribosyl)anthranilate ketol-isomerase | N-(5-phosphonato-beta-D-ribosyl)anthranilate <-> 1-(2-carboxylatophenylamino)-1-deoxy-D-ribulose 5-phosphate(3-) | intracellular | 5.3.1.24 | Cp258_1377 or Cp258_2108 | -
3-Dehydroquinate hydro-lyase | H2O + 3-Dehydroshikimate <-> (-)-3-dehydroquinate | intracellular | 4.2.1.10 | Cp258_1156 | -

Subsystem: Phenylalanine, tyrosine and tryptophan biosynthesis